One subsystem of 76859.52 (emmamglass/Bacterial_Pathogens_GENRE_Database), a genome-scale metabolic model of Fusobacterium animalis: 5 reactions and 5 genes.
The model file names no subsystems; reactions are grouped by the subsystem or pathway that their identifiers have in BiGG, VMH, KEGG or MetaCyc, so a group may be only a fragment of its pathway.
The model names genes by KEGG entries, such as fne:FSDG_02107. These are probably homologs, not this organism's own genes.

reaction | equation | compartment | EC | gene rule | PMID
Glutaconyl Coenzyme A Decarboxylase | Glutaconyl-1-CoA + H+ => CO2 + Crotonyl-CoA | cytosol | 4.1.1.70, 7.2.4.e | fne:FSDG_02107 | -
(S)-3-Hydroxybutanoyl-CoA:NADP+ oxidoreductase | NADPH + H+ + Acetoacetyl-CoA <=> (S)-3-Hydroxybutyryl-CoA + NADP | cytosol | 1.1.1.157 | fus:HMPREF0409_00745 | -
4-Carboxymuconolactone carboxy-lyase | 4-Carboxymuconolactone + H+ => 3-oxoadipate-enol-lactone + CO2 | cytosol | 4.1.1.44 | vbc:C5Q97_18630 | -
4-Carboxymethylbut-3-en-4-olide enol-lactonohydrolase | 3-oxoadipate-enol-lactone + H2O <=> 3-Oxoadipate + H+ | cytosol | 3.1.1.24 | mhyd:GTQ55_07745 | -
2,5-Dihydro-5-oxofuran-2-acetate lyase (decyclizing) | cis,cis-Muconate + H+ <=> (+)-Muconolactone | cytosol | 5.5.1.1 | rer:RER_54220 | -

Genes: fne:FSDG_02107, fus:HMPREF0409_00745, vbc:C5Q97_18630, mhyd:GTQ55_07745, rer:RER_54220

Subsystem: Benzoate degradation